KBase model GCF_000202835.1: Glycolysis / Gluconeogenesis
Organism: Acidiphilium multivorum AIU301
20 reactions and 32 genes.
The model file names no subsystems; reactions are grouped by the subsystem or pathway that their identifiers have in BiGG, VMH, KEGG or MetaCyc, so a group may be only a fragment of its pathway.

- ATP + Oxaloacetate -> ADP + CO2 + Phosphoenolpyruvate in the cytosol. ATP:oxaloacetate carboxy-lyase (transphosphorylating;phosphoenolpyruvate-forming) (EC 4.1.1.49), encoded by ACMV_RS10590.
- ATP + Pyruvate <-> ADP + Phosphoenolpyruvate + H+ in the cytosol. ATP:pyruvate 2-O-phosphotransferase (EC 2.7.1.40), encoded by ACMV_RS00975.
- 2-Phospho-D-glycerate <-> H2O + Phosphoenolpyruvate in the cytosol. 2-phospho-D-glycerate hydro-lyase (phosphoenolpyruvate-forming) (EC 4.2.1.11), encoded by ACMV_RS00920.
- ADPglucose + glycogen(n-1) <-> ADP + Glycogen in the cytosol. glycogen synthase (ADPGlc) (EC 2.4.1.21), encoded by ACMV_RS00745.
- 2-Phospho-D-glycerate <-> 3-Phosphoglycerate in the cytosol. 2-Phospho-D-glycerate 2,3-phosphomutase (EC 5.4.2.1, 5.4.2.11, 5.4.2.12), encoded by ACMV_RS04885.
- ATP + 3-Phosphoglycerate <-> ADP + 1,3-Bisphospho-D-glycerate in the cytosol. ATP:3-phospho-D-glycerate 1-phosphotransferase (EC 2.7.2.3), encoded by ACMV_RS06255.
- NAD + Phosphate + Glyceraldehyde3-phosphate <-> NADH + H+ + 1,3-Bisphospho-D-glycerate in the cytosol. D-Glyceraldehyde-3-phosphate:NAD+ oxidoreductase(phosphorylating) (EC 1.2.1.12, 1.2.1.59), encoded by ACMV_RS06250.
- H2O + 1,3-Bisphospho-D-glycerate -> Phosphate + H+ + 3-Phosphoglycerate in the cytosol. 3-Phospho-D-glyceroyl phosphate phosphohydrolase (EC 3.6.1.7), encoded by ACMV_RS14935.
- NADPH + H+ + 1,3-Bisphospho-D-glycerate -> NADP + Phosphate + Glyceraldehyde3-phosphate in the cytosol. D-Glyceraldehyde-3-phosphate:NADP+ oxidoreductase(phosphorylating) (EC 1.2.1.13, 1.2.1.59), encoded by ACMV_RS06250.
- Glyceraldehyde3-phosphate <-> Glycerone-phosphate in the cytosol. D-glyceraldehyde-3-phosphate aldose-ketose-isomerase (EC 5.3.1.1), encoded by (ACMV_RS17640 and ACMV_RS12705 and ACMV_RS17770) or ACMV_RS06325.
- NAD + Ethanol <-> NADH + H+ + Acetaldehyde in the cytosol. Ethanol:NAD+ oxidoreductase (EC 1.1.1.1, 1.1.1.71), encoded by ACMV_RS13535 and ACMV_RS14725 and ACMV_RS07265 and ACMV_RS05280.
- H2O + NAD + Acetaldehyde -> NADH + Acetate + 2 H+ in the cytosol. Acetaldehyde:NAD+ oxidoreductase (EC 1.2.1.3, 1.2.1.5), encoded by ACMV_RS18235 and ACMV_RS06415 and ACMV_RS08930 and ACMV_RS13505 and ACMV_RS17600.
- ATP + CoA + Acetate <-> PPi + AMP + Acetyl-CoA + H+ in the cytosol. Acetate:CoA ligase (AMP-forming) (EC 6.2.1.1), encoded by ACMV_RS06155 and ACMV_RS12625.
- Acetyl-CoA + Dihydrolipoamide <-> CoA + S-Acetyldihydrolipoamide in the cytosol. acetyl-CoA:enzyme N6-(dihydrolipoyl)lysine S-acetyltransferase (EC 2.3.1.12), encoded by ACMV_RS15705.
- Lipoamide + 2-Hydroxyethyl-ThPP <-> TPP + S-Acetyldihydrolipoamide in the cytosol. 2-(alpha-Hydroxyethyl)thiamine diphosphate:lipoamide (EC 1.2.4.1), encoded by (ACMV_RS11250 and ACMV_RS11505) or (ACMV_RS15700 and ACMV_RS15695).
- Pyruvate + TPP + H+ -> CO2 + 2-Hydroxyethyl-ThPP in the cytosol. pyruvate:thiamin diphosphate acetaldehydetransferase (decarboxylating) (EC 1.2.4.1, 2.2.1.6, 4.1.1.1), encoded by (ACMV_RS15760 and ACMV_RS15765) or (ACMV_RS11250 and ACMV_RS11505) or (ACMV_RS15700 and ACMV_RS15695).
- D-glucose-6-phosphate <-> beta-D-Glucose 6-phosphate in the cytosol. alpha-D-Glucose 6-phosphate ketol-isomerase (EC 5.1.3.15, 5.3.1.9), encoded by ACMV_RS06530.
- beta-D-Glucose 6-phosphate <-> D-fructose-6-phosphate in the cytosol. beta-D-Glucose 6-phosphate ketol-isomerase (EC 5.3.1.9), encoded by ACMV_RS06530.
- D-Glucose <-> beta-D-Glucose in the cytosol. D-glucose 1-epimerase (EC 5.1.3.3), encoded by ACMV_RS04235.
- D-glucose-6-phosphate -> Glucose-1-phosphate in the cytosol. alpha-D-Glucose 1-phosphate 1,6-phosphomutase (EC 5.4.2.2, 5.4.2.5), no gene assigned.